iML1515_trimmed (MathCancer/PhysiCell): Pentose phosphate pathway
Organism: Escherichia coli str. K-12 substr. MG1655
12 reactions and 14 genes.
The model file names no subsystems; reactions are grouped by the subsystem or pathway that their identifiers have in BiGG, VMH, KEGG or MetaCyc, so a group may be only a fragment of its pathway.

- D-Glucose 6-phosphate + NADP+ ⇌ 6-phospho-D-glucono-1,5-lactone + H+ + NADPH in the cytosol. Glucose 6-phosphate dehydrogenase (EC 1.1.1.363, 1.1.1.49), encoded by zwf.
- 6-phospho-D-glucono-1,5-lactone + H2O → 6-Phospho-D-gluconate + H+ in the cytosol. 6-phosphogluconolactonase (EC 3.1.1.31), encoded by pgl.
- 6-Phospho-D-gluconate → 2-Dehydro-3-deoxy-D-gluconate 6-phosphate + H2O in the cytosol. 6-phosphogluconate dehydratase (EC 4.2.1.12), encoded by edd.
- 2-Dehydro-3-deoxy-D-gluconate 6-phosphate → Glyceraldehyde 3-phosphate + Pyruvate in the cytosol. 2-dehydro-3-deoxy-phosphogluconate aldolase (EC 4.1.2.14, 4.1.2.55), encoded by eda.
- Glyceraldehyde 3-phosphate + Sedoheptulose 7-phosphate ⇌ D-Erythrose 4-phosphate + D-Fructose 6-phosphate in the cytosol. Transaldolase (EC 2.2.1.2), encoded by talB or talA.
- Sedoheptulose 1,7-bisphosphate ⇌ Dihydroxyacetone phosphate + D-Erythrose 4-phosphate in the cytosol. Sedoheptulose 1,7-bisphosphate D-glyceraldehyde-3-phosphate-lyase (EC 4.1.2.13), encoded by fbaA.
- D-Erythrose 4-phosphate + D-Xylulose 5-phosphate ⇌ D-Fructose 6-phosphate + Glyceraldehyde 3-phosphate in the cytosol. Transketolase (EC 2.2.1.1), encoded by tktA or tktB.
- Alpha-D-Ribose 5-phosphate + D-Xylulose 5-phosphate ⇌ Glyceraldehyde 3-phosphate + Sedoheptulose 7-phosphate in the cytosol. Transketolase (EC 2.2.1.1), encoded by tktA or tktB.
- ATP + Sedoheptulose 7-phosphate → ADP + H+ + Sedoheptulose 1,7-bisphosphate in the cytosol. Phosphofructokinase (s7p) (EC 2.7.1.11), encoded by pfkA.
- 6-Phospho-D-gluconate + NADP+ → CO2 + NADPH + D-Ribulose 5-phosphate in the cytosol. Phosphogluconate dehydrogenase (EC 1.1.1.44, 1.1.1.351), encoded by gnd.
- D-Ribulose 5-phosphate ⇌ D-Xylulose 5-phosphate in the cytosol. Ribulose 5-phosphate 3-epimerase (EC 5.1.3.1), encoded by rpe.
- Alpha-D-Ribose 5-phosphate ⇌ D-Ribulose 5-phosphate in the cytosol. Ribose-5-phosphate isomerase (EC 5.3.1.6), encoded by rpiA or rpiB.

Genes: pfkA, eda, pgl, rpe, talB, talA, tktA, tktB, edd, gnd, zwf, fbaA, rpiA, rpiB